One subsystem of model_bm_6 (elifesciences-publications/Brugia_metabolic_network), a genome-scale metabolic model of an organism or community that the file does not name: 5 reactions.
The model file names no subsystems; reactions are grouped by the subsystem or pathway that their identifiers have in BiGG, VMH, KEGG or MetaCyc, so a group may be only a fragment of its pathway.

- D-Fructose 6-phosphate + D-Glyceraldehyde 3-phosphate -> D-Xylulose 5-phosphate + D-Erythrose 4-phosphate in the cytosol. D-Fructose 6-phosphate:D-glyceraldehyde-3-phosphate glycolaldehyde transferase, no gene assigned.
- Sedoheptulose 1,7-bisphosphate <-> Glycerone phosphate + D-Erythrose 4-phosphate in the cytosol. sedoheptulose 1,7-bisphosphate D-glyceraldehyde-3-phosphate-lyase, no gene assigned.
- D-Fructose 6-phosphate + D-Glyceraldehyde 3-phosphate -> D-Xylulose 5-phosphate + D-Erythrose 4-phosphate in the compartment w. D-Fructose 6-phosphate:D-glyceraldehyde-3-phosphate glycolaldehyde transferase, no gene assigned.
- H2O + Sedoheptulose 1,7-bisphosphate -> Orthophosphate + Sedoheptulose 7-phosphate in the cytosol. Sedoheptulose 1,7-bisphosphate 1-phosphohydrolase, no gene assigned.
- H2O + Sedoheptulose 1,7-bisphosphate -> Orthophosphate + Sedoheptulose 7-phosphate in the compartment w. Sedoheptulose 1,7-bisphosphate 1-phosphohydrolase, no gene assigned.

Subsystem: Carbon fixation in photosynthetic organisms